Path2Models BMID000000140754: Riboflavin metabolism
Organism: Leuconostoc citreum (strain KM20)
11 reactions and 11 genes.
The model assigns no subsystems; reactions are grouped by the KEGG pathway of their KEGG reaction, so a group may be only a fragment of its pathway. Arrows are two-way because the pipeline did not curate directions.

reaction | equation | compartment | EC | gene rule | PMID
ATP:FMN adenylyltransferase | H(+) + ATP + flavin mononucleotide <-> diphosphate(3-) + FAD | intracellular | 2.7.7.2 | LCK_01094 or MetaCyc_GHNF_1117_MONOMER | -
GTP 7,8-8,9-dihydrolase (diphosphate-forming) | 3 H2O + GTP <-> 2 H(+) + diphosphate(3-) + formate + 2,5-diamino-4-hydroxy-6-(5-phosphonatoribosylamino)pyrimidine(3-) | intracellular | 3.5.4.25 | LCK_00764 or MetaCyc_GHNF_788_MONOMER | -
2,5-Diamino-6-hydroxy-4-(5-phosphoribosylamino)-pyrimidine 2-aminohydrolase | H(+) + H2O + 2,5-diamino-4-hydroxy-6-(5-phosphonatoribosylamino)pyrimidine(3-) <-> NH4(+) + 5-amino-6-(5-phospho-D-ribosylamino)uracil | intracellular | 3.5.4.26 | LCK_00762 or MetaCyc_GHNF_786_MONOMER | -
5-amino-6-(5-phosphoribitylamino)uracil:NADP+ 1'-oxidoreductase | H(+) + 5-amino-6-(5-phospho-D-ribosylamino)uracil + NADPH <-> 5-amino-6-(5-phospho-D-ribitylamino)uracil + NADP(+) | intracellular | 1.1.1.193 | LCK_00762 or MetaCyc_GHNF_786_MONOMER | -
R07280 | 5-amino-6-(D-ribitylamino)uracil + phosphate <-> 5-amino-6-(5-phospho-D-ribitylamino)uracil + H2O | intracellular | 3.1.3.- | - | -
D-ribulose 5-phosphate formate-lyase (L-3,4-dihydroxybutan-2-one 4-phosphate-forming) | H(+) + 1-deoxy-L-glycero-tetrulose 4-phosphate + formate <-> D-ribulose 5-phosphate(2-) | intracellular | 4.1.99.12 | LCK_00764 or MetaCyc_GHNF_788_MONOMER | -
ATP:riboflavin 5'-phosphotransferase | H(+) + flavin mononucleotide + ADP <-> riboflavin + ATP | intracellular | 2.7.1.26 | LCK_01094 or MetaCyc_GHNF_1117_MONOMER | -
6,7-Dimethyl-8-(1-D-ribityl)lumazine:6,7-dimethyl-8-(1-D-ribityl)lumazine 2,3-butanediyltransferase | H(+) + riboflavin + 5-amino-6-(D-ribitylamino)uracil <-> H(+) + 2 6,7-dimethyl-8-(1-D-ribityl)lumazine | intracellular | 2.5.1.9 | LCK_00763 or MetaCyc_GHNF_787_MONOMER or MetaCyc_GHNF_789_MONOMER | -
5-amino-6-(D-ribitylamino)uracil butanedionetransferase | H(+) + 6,7-dimethyl-8-(1-D-ribityl)lumazine + 2 H2O + phosphate <-> H(+) + 1-deoxy-L-glycero-tetrulose 4-phosphate + 5-amino-6-(D-ribitylamino)uracil | intracellular | 2.5.1.78, 2.5.1.9 | LCK_00765 or MetaCyc_GHNF_789_MONOMER | -
CTP:riboflavin 5'-phosphotransferase | H(+) + CDP + flavin mononucleotide <-> riboflavin + CTP(3-) | intracellular | 2.7.1.161 | LCK_01094 | -
FMNH2:NAD+ oxidoreductase | 2 H(+) + NADH(2-) + flavin mononucleotide <-> FMNH2 + NAD(+) | intracellular | 1.5.1.-, 1.5.1.29, 1.5.1.39, 1.5.1.41, 1.5.1.42 | MetaCyc_GHNF_1670_MONOMER | -